Cardiolipin Biosynthesis CL(i-12:0/13:0/18:0/a-21:0) (SMP0669555)

Organism: Rattus norvegicus
Category: Metabolite Pathway / Metabolic
Propagated by homology from SMP0227975

Description
Cardiolipin (CL) is an important component of the inner mitochondrial membrane where it constitutes about 20% of the total lipid composition. It is essential for the optimal function of numerous enzymes that are involved in mitochondrial energy metabolism (Wikipedia). Cardiolipin biosynthesis occurs mainly in the mitochondria, but there also exists an alternative synthesis route for CDP-diacylglycerol that takes place in the endoplasmic reticulum. This second route may supplement this pathway. All membrane-localized enzymes are coloured dark green in the image. First, dihydroxyacetone phosphate (or glycerone phosphate) from glycolysis is used by the cytosolic enzyme glycerol-3-phosphate dehydrogenase [NAD(+)] to synthesize sn-glycerol 3-phosphate. Second, the mitochondrial outer membrane enzyme glycerol-3-phosphate acyltransferase esterifies an acyl-group to the sn-1 position of sn-glycerol 3-phosphate to form 1-acyl-sn-glycerol 3-phosphate (lysophosphatidic acid or LPA). Third, the enzyme 1-acyl-sn-glycerol-3-phosphate acyltransferase converts LPA into phosphatidic acid (PA or 1,2-diacyl-sn-glycerol 3-phosphate) by esterifying an acyl-group to the sn-2 position of the glycerol backbone. PA is then transferred to the inner mitochondrial membrane to continue cardiolipin synthesis. Fourth, magnesium-dependent phosphatidate cytidylyltransferase catalyzes the conversion of PA into CDP-diacylglycerol. Fifth, CDP-diacylglycerol--glycerol-3-phosphate 3-phosphatidyltransferase synthesizes phosphatidylglycerophosphate (PGP). Sixth, phosphatidylglycerophosphatase and protein-tyrosine phosphatase dephosphorylates PGP to form phosphatidylglycerol (PG). Last, cardiolipin synthase catalyzes the synthesis of cardiolipin by transferring a phosphatidyl group from a second CDP-diacylglycerol to PG. It requires a divalent metal cation cofactor.

References
PMID 15057822, PMID 22673903, PMID 15489334, PMID 15632090